Reactions with no subsystem in Saccharomyces cerevisiae S288C (part 103 of 122)
Subsystem of modelSCE_COL (edkerk/pcSecYeastSpecies), a genome-scale metabolic model of Saccharomyces cerevisiae S288C. It holds 21256 reactions and 874 genes.

reaction | equation | compartment | EC | gene rule | PMID
r_YOR375C_peptide_translation | 1822 H2O + 911 ATP + 911 GTP + 35 Ala-tRNA(Ala) + 19 Arg-tRNA(Arg) + 20 Asn-tRNA(Asn) + 17 Asp-tRNA(Asp) + 6 Cys-tRNA(Cys) + 21 Gln-tRNA(Gln) + 36 Glu-tRNA(Glu) + 48 Gly-tRNA(Gly) + 4 His-tRNA(His) + 29 Ile-tRNA(Ile) + 28 Leu-tRNA(Leu) + 28 Lys-tRNA(Lys) + 9 Met-tRNA(Met) + 18 Phe-tRNA(Phe) + 15 Pro-tRNA(Pro) + 38 Ser-tRNA(Ser) + 22 Thr-tRNA(Thr) + 6 Trp-tRNA(Trp) + 19 Tyr-tRNA(Tyr) + 37 Val-tRNA(Val) -> 1822 H+ + 1822 phosphate + 911 ADP + 911 GDP + 35 tRNA(Ala) + 19 tRNA(Arg) + 20 tRNA(Asn) + 17 tRNA(Asp) + 6 tRNA(Cys) + 21 tRNA(Gln) + 36 tRNA(Glu) + 48 tRNA(Gly) + 4 tRNA(His) + 29 tRNA(Ile) + 28 tRNA(Leu) + 28 tRNA(Lys) + 9 tRNA(Met) + 18 tRNA(Phe) + 15 tRNA(Pro) + 38 tRNA(Ser) + 22 tRNA(Thr) + 6 tRNA(Trp) + 19 tRNA(Tyr) + 37 tRNA(Val) + YOR375C_peptide | cytoplasm | - | - | -
r_YOR377W_peptide_translation | 2106 H2O + 1053 ATP + 1053 GTP + 17 Ala-tRNA(Ala) + 23 Arg-tRNA(Arg) + 31 Asn-tRNA(Asn) + 27 Asp-tRNA(Asp) + 14 Cys-tRNA(Cys) + 21 Gln-tRNA(Gln) + 37 Glu-tRNA(Glu) + 27 Gly-tRNA(Gly) + 17 His-tRNA(His) + 36 Ile-tRNA(Ile) + 51 Leu-tRNA(Leu) + 37 Lys-tRNA(Lys) + 13 Met-tRNA(Met) + 30 Phe-tRNA(Phe) + 27 Pro-tRNA(Pro) + 34 Ser-tRNA(Ser) + 23 Thr-tRNA(Thr) + 9 Trp-tRNA(Trp) + 23 Tyr-tRNA(Tyr) + 29 Val-tRNA(Val) -> 2106 H+ + 2106 phosphate + 1053 ADP + 1053 GDP + 17 tRNA(Ala) + 23 tRNA(Arg) + 31 tRNA(Asn) + 27 tRNA(Asp) + 14 tRNA(Cys) + 21 tRNA(Gln) + 37 tRNA(Glu) + 27 tRNA(Gly) + 17 tRNA(His) + 36 tRNA(Ile) + 51 tRNA(Leu) + 37 tRNA(Lys) + 13 tRNA(Met) + 30 tRNA(Phe) + 27 tRNA(Pro) + 34 tRNA(Ser) + 23 tRNA(Thr) + 9 tRNA(Trp) + 23 tRNA(Tyr) + 29 tRNA(Val) + YOR377W_peptide | cytoplasm | - | - | -
r_YOR381W_peptide_translation | 2850 H2O + 1425 ATP + 1425 GTP + 54 Ala-tRNA(Ala) + 24 Arg-tRNA(Arg) + 26 Asn-tRNA(Asn) + 27 Asp-tRNA(Asp) + 15 Cys-tRNA(Cys) + 18 Gln-tRNA(Gln) + 37 Glu-tRNA(Glu) + 50 Gly-tRNA(Gly) + 18 His-tRNA(His) + 45 Ile-tRNA(Ile) + 73 Leu-tRNA(Leu) + 37 Lys-tRNA(Lys) + 18 Met-tRNA(Met) + 43 Phe-tRNA(Phe) + 27 Pro-tRNA(Pro) + 44 Ser-tRNA(Ser) + 38 Thr-tRNA(Thr) + 12 Trp-tRNA(Trp) + 51 Tyr-tRNA(Tyr) + 55 Val-tRNA(Val) -> 2850 H+ + 2850 phosphate + 1425 ADP + 1425 GDP + 54 tRNA(Ala) + 24 tRNA(Arg) + 26 tRNA(Asn) + 27 tRNA(Asp) + 15 tRNA(Cys) + 18 tRNA(Gln) + 37 tRNA(Glu) + 50 tRNA(Gly) + 18 tRNA(His) + 45 tRNA(Ile) + 73 tRNA(Leu) + 37 tRNA(Lys) + 18 tRNA(Met) + 43 tRNA(Phe) + 27 tRNA(Pro) + 44 tRNA(Ser) + 38 tRNA(Thr) + 12 tRNA(Trp) + 51 tRNA(Tyr) + 55 tRNA(Val) + YOR381W_peptide | cytoplasm | - | - | -
r_YOR384W_peptide_translation | 2782 H2O + 1391 ATP + 1391 GTP + 45 Ala-tRNA(Ala) + 34 Arg-tRNA(Arg) + 22 Asn-tRNA(Asn) + 28 Asp-tRNA(Asp) + 12 Cys-tRNA(Cys) + 12 Gln-tRNA(Gln) + 43 Glu-tRNA(Glu) + 44 Gly-tRNA(Gly) + 24 His-tRNA(His) + 50 Ile-tRNA(Ile) + 75 Leu-tRNA(Leu) + 48 Lys-tRNA(Lys) + 16 Met-tRNA(Met) + 44 Phe-tRNA(Phe) + 18 Pro-tRNA(Pro) + 42 Ser-tRNA(Ser) + 36 Thr-tRNA(Thr) + 21 Trp-tRNA(Trp) + 34 Tyr-tRNA(Tyr) + 47 Val-tRNA(Val) -> 2782 H+ + 2782 phosphate + 1391 ADP + 1391 GDP + 45 tRNA(Ala) + 34 tRNA(Arg) + 22 tRNA(Asn) + 28 tRNA(Asp) + 12 tRNA(Cys) + 12 tRNA(Gln) + 43 tRNA(Glu) + 44 tRNA(Gly) + 24 tRNA(His) + 50 tRNA(Ile) + 75 tRNA(Leu) + 48 tRNA(Lys) + 16 tRNA(Met) + 44 tRNA(Phe) + 18 tRNA(Pro) + 42 tRNA(Ser) + 36 tRNA(Thr) + 21 tRNA(Trp) + 34 tRNA(Tyr) + 47 tRNA(Val) + YOR384W_peptide | cytoplasm | - | - | -
r_YOR388C_peptide_translation | 1510 H2O + 755 ATP + 755 GTP + 32 Ala-tRNA(Ala) + 18 Arg-tRNA(Arg) + 22 Asn-tRNA(Asn) + 24 Asp-tRNA(Asp) + 4 Cys-tRNA(Cys) + 13 Gln-tRNA(Gln) + 28 Glu-tRNA(Glu) + 30 Gly-tRNA(Gly) + 9 His-tRNA(His) + 25 Ile-tRNA(Ile) + 29 Leu-tRNA(Leu) + 29 Lys-tRNA(Lys) + 7 Met-tRNA(Met) + 8 Phe-tRNA(Phe) + 12 Pro-tRNA(Pro) + 17 Ser-tRNA(Ser) + 18 Thr-tRNA(Thr) + 3 Trp-tRNA(Trp) + 16 Tyr-tRNA(Tyr) + 33 Val-tRNA(Val) -> 1510 H+ + 1510 phosphate + 755 ADP + 755 GDP + 32 tRNA(Ala) + 18 tRNA(Arg) + 22 tRNA(Asn) + 24 tRNA(Asp) + 4 tRNA(Cys) + 13 tRNA(Gln) + 28 tRNA(Glu) + 30 tRNA(Gly) + 9 tRNA(His) + 25 tRNA(Ile) + 29 tRNA(Leu) + 29 tRNA(Lys) + 7 tRNA(Met) + 8 tRNA(Phe) + 12 tRNA(Pro) + 17 tRNA(Ser) + 18 tRNA(Thr) + 3 tRNA(Trp) + 16 tRNA(Tyr) + 33 tRNA(Val) + YOR388C_peptide | cytoplasm | - | - | -
r_YOR391C_peptide_translation | 954 H2O + 477 ATP + 477 GTP + 23 Ala-tRNA(Ala) + 8 Arg-tRNA(Arg) + 12 Asn-tRNA(Asn) + 15 Asp-tRNA(Asp) + Cys-tRNA(Cys) + Gln-tRNA(Gln) + 12 Glu-tRNA(Glu) + 22 Gly-tRNA(Gly) + 6 His-tRNA(His) + 18 Ile-tRNA(Ile) + 18 Leu-tRNA(Leu) + 19 Lys-tRNA(Lys) + 3 Met-tRNA(Met) + 15 Phe-tRNA(Phe) + 9 Pro-tRNA(Pro) + 15 Ser-tRNA(Ser) + 16 Thr-tRNA(Thr) + 2 Trp-tRNA(Trp) + 10 Tyr-tRNA(Tyr) + 13 Val-tRNA(Val) -> 954 H+ + 954 phosphate + 477 ADP + 477 GDP + 23 tRNA(Ala) + 8 tRNA(Arg) + 12 tRNA(Asn) + 15 tRNA(Asp) + tRNA(Cys) + tRNA(Gln) + 12 tRNA(Glu) + 22 tRNA(Gly) + 6 tRNA(His) + 18 tRNA(Ile) + 18 tRNA(Leu) + 19 tRNA(Lys) + 3 tRNA(Met) + 15 tRNA(Phe) + 9 tRNA(Pro) + 15 tRNA(Ser) + 16 tRNA(Thr) + 2 tRNA(Trp) + 10 tRNA(Tyr) + 13 tRNA(Val) + YOR391C_peptide | cytoplasm | - | - | -
r_YOR393W_peptide_translation | 1754 H2O + 877 ATP + 877 GTP + 46 Ala-tRNA(Ala) + 17 Arg-tRNA(Arg) + 21 Asn-tRNA(Asn) + 26 Asp-tRNA(Asp) + 7 Cys-tRNA(Cys) + 11 Gln-tRNA(Gln) + 32 Glu-tRNA(Glu) + 38 Gly-tRNA(Gly) + 10 His-tRNA(His) + 33 Ile-tRNA(Ile) + 37 Leu-tRNA(Leu) + 25 Lys-tRNA(Lys) + 9 Met-tRNA(Met) + 12 Phe-tRNA(Phe) + 16 Pro-tRNA(Pro) + 32 Ser-tRNA(Ser) + 19 Thr-tRNA(Thr) + 5 Trp-tRNA(Trp) + 14 Tyr-tRNA(Tyr) + 28 Val-tRNA(Val) -> 1754 H+ + 1754 phosphate + 877 ADP + 877 GDP + 46 tRNA(Ala) + 17 tRNA(Arg) + 21 tRNA(Asn) + 26 tRNA(Asp) + 7 tRNA(Cys) + 11 tRNA(Gln) + 32 tRNA(Glu) + 38 tRNA(Gly) + 10 tRNA(His) + 33 tRNA(Ile) + 37 tRNA(Leu) + 25 tRNA(Lys) + 9 tRNA(Met) + 12 tRNA(Phe) + 16 tRNA(Pro) + 32 tRNA(Ser) + 19 tRNA(Thr) + 5 tRNA(Trp) + 14 tRNA(Tyr) + 28 tRNA(Val) + YOR393W_peptide | cytoplasm | - | - | -
r_YPL015C_peptide_translation | 1434 H2O + 717 ATP + 717 GTP + 22 Ala-tRNA(Ala) + 11 Arg-tRNA(Arg) + 12 Asn-tRNA(Asn) + 26 Asp-tRNA(Asp) + 7 Cys-tRNA(Cys) + 15 Gln-tRNA(Gln) + 27 Glu-tRNA(Glu) + 21 Gly-tRNA(Gly) + 12 His-tRNA(His) + 16 Ile-tRNA(Ile) + 34 Leu-tRNA(Leu) + 30 Lys-tRNA(Lys) + 6 Met-tRNA(Met) + 19 Phe-tRNA(Phe) + 20 Pro-tRNA(Pro) + 29 Ser-tRNA(Ser) + 14 Thr-tRNA(Thr) + 3 Trp-tRNA(Trp) + 9 Tyr-tRNA(Tyr) + 25 Val-tRNA(Val) -> 1434 H+ + 1434 phosphate + 717 ADP + 717 GDP + 22 tRNA(Ala) + 11 tRNA(Arg) + 12 tRNA(Asn) + 26 tRNA(Asp) + 7 tRNA(Cys) + 15 tRNA(Gln) + 27 tRNA(Glu) + 21 tRNA(Gly) + 12 tRNA(His) + 16 tRNA(Ile) + 34 tRNA(Leu) + 30 tRNA(Lys) + 6 tRNA(Met) + 19 tRNA(Phe) + 20 tRNA(Pro) + 29 tRNA(Ser) + 14 tRNA(Thr) + 3 tRNA(Trp) + 9 tRNA(Tyr) + 25 tRNA(Val) + YPL015C_peptide | cytoplasm | - | - | -
r_YPL023C_peptide_translation | 2634 H2O + 1317 ATP + 1317 GTP + 46 Ala-tRNA(Ala) + 32 Arg-tRNA(Arg) + 24 Asn-tRNA(Asn) + 42 Asp-tRNA(Asp) + 6 Cys-tRNA(Cys) + 20 Gln-tRNA(Gln) + 52 Glu-tRNA(Glu) + 43 Gly-tRNA(Gly) + 17 His-tRNA(His) + 49 Ile-tRNA(Ile) + 64 Leu-tRNA(Leu) + 37 Lys-tRNA(Lys) + 11 Met-tRNA(Met) + 30 Phe-tRNA(Phe) + 33 Pro-tRNA(Pro) + 54 Ser-tRNA(Ser) + 36 Thr-tRNA(Thr) + 12 Trp-tRNA(Trp) + 22 Tyr-tRNA(Tyr) + 28 Val-tRNA(Val) -> 2634 H+ + 2634 phosphate + 1317 ADP + 1317 GDP + 46 tRNA(Ala) + 32 tRNA(Arg) + 24 tRNA(Asn) + 42 tRNA(Asp) + 6 tRNA(Cys) + 20 tRNA(Gln) + 52 tRNA(Glu) + 43 tRNA(Gly) + 17 tRNA(His) + 49 tRNA(Ile) + 64 tRNA(Leu) + 37 tRNA(Lys) + 11 tRNA(Met) + 30 tRNA(Phe) + 33 tRNA(Pro) + 54 tRNA(Ser) + 36 tRNA(Thr) + 12 tRNA(Trp) + 22 tRNA(Tyr) + 28 tRNA(Val) + YPL023C_peptide | cytoplasm | - | - | -
r_YPL028W_peptide_translation | 1598 H2O + 799 ATP + 799 GTP + 53 Ala-tRNA(Ala) + 11 Arg-tRNA(Arg) + 19 Asn-tRNA(Asn) + 19 Asp-tRNA(Asp) + 6 Cys-tRNA(Cys) + 16 Gln-tRNA(Gln) + 22 Glu-tRNA(Glu) + 38 Gly-tRNA(Gly) + 6 His-tRNA(His) + 25 Ile-tRNA(Ile) + 29 Leu-tRNA(Leu) + 30 Lys-tRNA(Lys) + 6 Met-tRNA(Met) + 12 Phe-tRNA(Phe) + 15 Pro-tRNA(Pro) + 27 Ser-tRNA(Ser) + 16 Thr-tRNA(Thr) + 3 Trp-tRNA(Trp) + 7 Tyr-tRNA(Tyr) + 39 Val-tRNA(Val) -> 1598 H+ + 1598 phosphate + 799 ADP + 799 GDP + 53 tRNA(Ala) + 11 tRNA(Arg) + 19 tRNA(Asn) + 19 tRNA(Asp) + 6 tRNA(Cys) + 16 tRNA(Gln) + 22 tRNA(Glu) + 38 tRNA(Gly) + 6 tRNA(His) + 25 tRNA(Ile) + 29 tRNA(Leu) + 30 tRNA(Lys) + 6 tRNA(Met) + 12 tRNA(Phe) + 15 tRNA(Pro) + 27 tRNA(Ser) + 16 tRNA(Thr) + 3 tRNA(Trp) + 7 tRNA(Tyr) + 39 tRNA(Val) + YPL028W_peptide | cytoplasm | - | - | -
r_YPL036W_peptide_translation | 3794 H2O + 1897 ATP + 1897 GTP + 103 Ala-tRNA(Ala) + 34 Arg-tRNA(Arg) + 31 Asn-tRNA(Asn) + 53 Asp-tRNA(Asp) + 9 Cys-tRNA(Cys) + 26 Gln-tRNA(Gln) + 61 Glu-tRNA(Glu) + 76 Gly-tRNA(Gly) + 13 His-tRNA(His) + 69 Ile-tRNA(Ile) + 89 Leu-tRNA(Leu) + 46 Lys-tRNA(Lys) + 23 Met-tRNA(Met) + 37 Phe-tRNA(Phe) + 34 Pro-tRNA(Pro) + 71 Ser-tRNA(Ser) + 56 Thr-tRNA(Thr) + 15 Trp-tRNA(Trp) + 23 Tyr-tRNA(Tyr) + 79 Val-tRNA(Val) -> 3794 H+ + 3794 phosphate + 1897 ADP + 1897 GDP + 103 tRNA(Ala) + 34 tRNA(Arg) + 31 tRNA(Asn) + 53 tRNA(Asp) + 9 tRNA(Cys) + 26 tRNA(Gln) + 61 tRNA(Glu) + 76 tRNA(Gly) + 13 tRNA(His) + 69 tRNA(Ile) + 89 tRNA(Leu) + 46 tRNA(Lys) + 23 tRNA(Met) + 37 tRNA(Phe) + 34 tRNA(Pro) + 71 tRNA(Ser) + 56 tRNA(Thr) + 15 tRNA(Trp) + 23 tRNA(Tyr) + 79 tRNA(Val) + YPL036W_peptide | cytoplasm | - | - | -
r_YPL040C_peptide_translation | 4014 H2O + 2007 ATP + 2007 GTP + 42 Ala-tRNA(Ala) + 46 Arg-tRNA(Arg) + 51 Asn-tRNA(Asn) + 52 Asp-tRNA(Asp) + 14 Cys-tRNA(Cys) + 49 Gln-tRNA(Gln) + 67 Glu-tRNA(Glu) + 47 Gly-tRNA(Gly) + 34 His-tRNA(His) + 72 Ile-tRNA(Ile) + 119 Leu-tRNA(Leu) + 79 Lys-tRNA(Lys) + 16 Met-tRNA(Met) + 38 Phe-tRNA(Phe) + 41 Pro-tRNA(Pro) + 79 Ser-tRNA(Ser) + 52 Thr-tRNA(Thr) + 18 Trp-tRNA(Trp) + 42 Tyr-tRNA(Tyr) + 45 Val-tRNA(Val) -> 4014 H+ + 4014 phosphate + 2007 ADP + 2007 GDP + 42 tRNA(Ala) + 46 tRNA(Arg) + 51 tRNA(Asn) + 52 tRNA(Asp) + 14 tRNA(Cys) + 49 tRNA(Gln) + 67 tRNA(Glu) + 47 tRNA(Gly) + 34 tRNA(His) + 72 tRNA(Ile) + 119 tRNA(Leu) + 79 tRNA(Lys) + 16 tRNA(Met) + 38 tRNA(Phe) + 41 tRNA(Pro) + 79 tRNA(Ser) + 52 tRNA(Thr) + 18 tRNA(Trp) + 42 tRNA(Tyr) + 45 tRNA(Val) + YPL040C_peptide | cytoplasm | - | - | -
r_YPL053C_peptide_translation | 1790 H2O + 895 ATP + 895 GTP + 23 Ala-tRNA(Ala) + 17 Arg-tRNA(Arg) + 28 Asn-tRNA(Asn) + 31 Asp-tRNA(Asp) + 7 Cys-tRNA(Cys) + 17 Gln-tRNA(Gln) + 34 Glu-tRNA(Glu) + 23 Gly-tRNA(Gly) + 9 His-tRNA(His) + 36 Ile-tRNA(Ile) + 27 Leu-tRNA(Leu) + 35 Lys-tRNA(Lys) + 13 Met-tRNA(Met) + 34 Phe-tRNA(Phe) + 20 Pro-tRNA(Pro) + 30 Ser-tRNA(Ser) + 15 Thr-tRNA(Thr) + 12 Trp-tRNA(Trp) + 18 Tyr-tRNA(Tyr) + 18 Val-tRNA(Val) -> 1790 H+ + 1790 phosphate + 895 ADP + 895 GDP + 23 tRNA(Ala) + 17 tRNA(Arg) + 28 tRNA(Asn) + 31 tRNA(Asp) + 7 tRNA(Cys) + 17 tRNA(Gln) + 34 tRNA(Glu) + 23 tRNA(Gly) + 9 tRNA(His) + 36 tRNA(Ile) + 27 tRNA(Leu) + 35 tRNA(Lys) + 13 tRNA(Met) + 34 tRNA(Phe) + 20 tRNA(Pro) + 30 tRNA(Ser) + 15 tRNA(Thr) + 12 tRNA(Trp) + 18 tRNA(Tyr) + 18 tRNA(Val) + YPL053C_peptide | cytoplasm | - | - | -
r_YPL057C_peptide_translation | 1534 H2O + 767 ATP + 767 GTP + 15 Ala-tRNA(Ala) + 16 Arg-tRNA(Arg) + 16 Asn-tRNA(Asn) + 25 Asp-tRNA(Asp) + 7 Cys-tRNA(Cys) + 7 Gln-tRNA(Gln) + 16 Glu-tRNA(Glu) + 15 Gly-tRNA(Gly) + 9 His-tRNA(His) + 28 Ile-tRNA(Ile) + 49 Leu-tRNA(Leu) + 36 Lys-tRNA(Lys) + 8 Met-tRNA(Met) + 22 Phe-tRNA(Phe) + 18 Pro-tRNA(Pro) + 30 Ser-tRNA(Ser) + 20 Thr-tRNA(Thr) + 9 Trp-tRNA(Trp) + 24 Tyr-tRNA(Tyr) + 13 Val-tRNA(Val) -> 1534 H+ + 1534 phosphate + 767 ADP + 767 GDP + 15 tRNA(Ala) + 16 tRNA(Arg) + 16 tRNA(Asn) + 25 tRNA(Asp) + 7 tRNA(Cys) + 7 tRNA(Gln) + 16 tRNA(Glu) + 15 tRNA(Gly) + 9 tRNA(His) + 28 tRNA(Ile) + 49 tRNA(Leu) + 36 tRNA(Lys) + 8 tRNA(Met) + 22 tRNA(Phe) + 18 tRNA(Pro) + 30 tRNA(Ser) + 20 tRNA(Thr) + 9 tRNA(Trp) + 24 tRNA(Tyr) + 13 tRNA(Val) + YPL057C_peptide | cytoplasm | - | - | -
r_YPL059W_peptide_translation | 606 H2O + 303 ATP + 303 GTP + 12 Ala-tRNA(Ala) + 9 Arg-tRNA(Arg) + 5 Asn-tRNA(Asn) + 6 Asp-tRNA(Asp) + 2 Cys-tRNA(Cys) + 4 Gln-tRNA(Gln) + 18 Glu-tRNA(Glu) + 9 Gly-tRNA(Gly) + 10 Ile-tRNA(Ile) + 15 Leu-tRNA(Leu) + 9 Lys-tRNA(Lys) + 5 Met-tRNA(Met) + 9 Phe-tRNA(Phe) + 11 Pro-tRNA(Pro) + 8 Ser-tRNA(Ser) + 7 Thr-tRNA(Thr) + Trp-tRNA(Trp) + 4 Tyr-tRNA(Tyr) + 7 Val-tRNA(Val) -> 606 H+ + 606 phosphate + 303 ADP + 303 GDP + 12 tRNA(Ala) + 9 tRNA(Arg) + 5 tRNA(Asn) + 6 tRNA(Asp) + 2 tRNA(Cys) + 4 tRNA(Gln) + 18 tRNA(Glu) + 9 tRNA(Gly) + 10 tRNA(Ile) + 15 tRNA(Leu) + 9 tRNA(Lys) + 5 tRNA(Met) + 9 tRNA(Phe) + 11 tRNA(Pro) + 8 tRNA(Ser) + 7 tRNA(Thr) + tRNA(Trp) + 4 tRNA(Tyr) + 7 tRNA(Val) + YPL059W_peptide | cytoplasm | - | - | -
r_YPL060W_peptide_translation | 1658 H2O + 829 ATP + 829 GTP + 16 Ala-tRNA(Ala) + 24 Arg-tRNA(Arg) + 21 Asn-tRNA(Asn) + 27 Asp-tRNA(Asp) + 3 Cys-tRNA(Cys) + 11 Gln-tRNA(Gln) + 24 Glu-tRNA(Glu) + 19 Gly-tRNA(Gly) + 8 His-tRNA(His) + 32 Ile-tRNA(Ile) + 66 Leu-tRNA(Leu) + 32 Lys-tRNA(Lys) + 16 Met-tRNA(Met) + 14 Phe-tRNA(Phe) + 10 Pro-tRNA(Pro) + 36 Ser-tRNA(Ser) + 22 Thr-tRNA(Thr) + Trp-tRNA(Trp) + 12 Tyr-tRNA(Tyr) + 20 Val-tRNA(Val) -> 1658 H+ + 1658 phosphate + 829 ADP + 829 GDP + 16 tRNA(Ala) + 24 tRNA(Arg) + 21 tRNA(Asn) + 27 tRNA(Asp) + 3 tRNA(Cys) + 11 tRNA(Gln) + 24 tRNA(Glu) + 19 tRNA(Gly) + 8 tRNA(His) + 32 tRNA(Ile) + 66 tRNA(Leu) + 32 tRNA(Lys) + 16 tRNA(Met) + 14 tRNA(Phe) + 10 tRNA(Pro) + 36 tRNA(Ser) + 22 tRNA(Thr) + tRNA(Trp) + 12 tRNA(Tyr) + 20 tRNA(Val) + YPL060W_peptide | cytoplasm | - | - | -
r_YPL061W_peptide_translation | 2006 H2O + 1003 ATP + 1003 GTP + 44 Ala-tRNA(Ala) + 17 Arg-tRNA(Arg) + 27 Asn-tRNA(Asn) + 27 Asp-tRNA(Asp) + 7 Cys-tRNA(Cys) + 11 Gln-tRNA(Gln) + 36 Glu-tRNA(Glu) + 45 Gly-tRNA(Gly) + 4 His-tRNA(His) + 35 Ile-tRNA(Ile) + 38 Leu-tRNA(Leu) + 37 Lys-tRNA(Lys) + 12 Met-tRNA(Met) + 21 Phe-tRNA(Phe) + 21 Pro-tRNA(Pro) + 24 Ser-tRNA(Ser) + 37 Thr-tRNA(Thr) + 4 Trp-tRNA(Trp) + 16 Tyr-tRNA(Tyr) + 38 Val-tRNA(Val) -> 2006 H+ + 2006 phosphate + 1003 ADP + 1003 GDP + 44 tRNA(Ala) + 17 tRNA(Arg) + 27 tRNA(Asn) + 27 tRNA(Asp) + 7 tRNA(Cys) + 11 tRNA(Gln) + 36 tRNA(Glu) + 45 tRNA(Gly) + 4 tRNA(His) + 35 tRNA(Ile) + 38 tRNA(Leu) + 37 tRNA(Lys) + 12 tRNA(Met) + 21 tRNA(Phe) + 21 tRNA(Pro) + 24 tRNA(Ser) + 37 tRNA(Thr) + 4 tRNA(Trp) + 16 tRNA(Tyr) + 38 tRNA(Val) + YPL061W_peptide | cytoplasm | - | - | -
r_YPL069C_peptide_translation | 1346 H2O + 673 ATP + 673 GTP + 11 Ala-tRNA(Ala) + 12 Arg-tRNA(Arg) + 29 Asn-tRNA(Asn) + 20 Asp-tRNA(Asp) + 15 Gln-tRNA(Gln) + 20 Glu-tRNA(Glu) + 12 Gly-tRNA(Gly) + 13 His-tRNA(His) + 33 Ile-tRNA(Ile) + 51 Leu-tRNA(Leu) + 18 Lys-tRNA(Lys) + 11 Met-tRNA(Met) + 13 Phe-tRNA(Phe) + 13 Pro-tRNA(Pro) + 22 Ser-tRNA(Ser) + 19 Thr-tRNA(Thr) + 2 Trp-tRNA(Trp) + 11 Tyr-tRNA(Tyr) + 11 Val-tRNA(Val) -> 1346 H+ + 1346 phosphate + 673 ADP + 673 GDP + 11 tRNA(Ala) + 12 tRNA(Arg) + 29 tRNA(Asn) + 20 tRNA(Asp) + 15 tRNA(Gln) + 20 tRNA(Glu) + 12 tRNA(Gly) + 13 tRNA(His) + 33 tRNA(Ile) + 51 tRNA(Leu) + 18 tRNA(Lys) + 11 tRNA(Met) + 13 tRNA(Phe) + 13 tRNA(Pro) + 22 tRNA(Ser) + 19 tRNA(Thr) + 2 tRNA(Trp) + 11 tRNA(Tyr) + 11 tRNA(Val) + YPL069C_peptide | cytoplasm | - | - | -
r_YPL076W_peptide_translation | 1126 H2O + 563 ATP + 563 GTP + 12 Ala-tRNA(Ala) + 11 Arg-tRNA(Arg) + 11 Asn-tRNA(Asn) + 14 Asp-tRNA(Asp) + 2 Cys-tRNA(Cys) + 6 Gln-tRNA(Gln) + 4 Glu-tRNA(Glu) + 2 Gly-tRNA(Gly) + His-tRNA(His) + 33 Ile-tRNA(Ile) + 37 Leu-tRNA(Leu) + 16 Lys-tRNA(Lys) + 5 Met-tRNA(Met) + 19 Phe-tRNA(Phe) + 13 Pro-tRNA(Pro) + 32 Ser-tRNA(Ser) + 24 Thr-tRNA(Thr) + 9 Trp-tRNA(Trp) + 15 Tyr-tRNA(Tyr) + 15 Val-tRNA(Val) -> 1126 H+ + 1126 phosphate + 563 ADP + 563 GDP + 12 tRNA(Ala) + 11 tRNA(Arg) + 11 tRNA(Asn) + 14 tRNA(Asp) + 2 tRNA(Cys) + 6 tRNA(Gln) + 4 tRNA(Glu) + 2 tRNA(Gly) + tRNA(His) + 33 tRNA(Ile) + 37 tRNA(Leu) + 16 tRNA(Lys) + 5 tRNA(Met) + 19 tRNA(Phe) + 13 tRNA(Pro) + 32 tRNA(Ser) + 24 tRNA(Thr) + 9 tRNA(Trp) + 15 tRNA(Tyr) + 15 tRNA(Val) + YPL076W_peptide | cytoplasm | - | - | -
r_YPL078C_peptide_translation | 982 H2O + 491 ATP + 491 GTP + 23 Ala-tRNA(Ala) + 11 Arg-tRNA(Arg) + 10 Asn-tRNA(Asn) + 9 Asp-tRNA(Asp) + Cys-tRNA(Cys) + 13 Gln-tRNA(Gln) + 18 Glu-tRNA(Glu) + 10 Gly-tRNA(Gly) + 2 His-tRNA(His) + 13 Ile-tRNA(Ile) + 27 Leu-tRNA(Leu) + 21 Lys-tRNA(Lys) + 7 Met-tRNA(Met) + 7 Phe-tRNA(Phe) + 6 Pro-tRNA(Pro) + 26 Ser-tRNA(Ser) + 11 Thr-tRNA(Thr) + Trp-tRNA(Trp) + 6 Tyr-tRNA(Tyr) + 23 Val-tRNA(Val) -> 982 H+ + 982 phosphate + 491 ADP + 491 GDP + 23 tRNA(Ala) + 11 tRNA(Arg) + 10 tRNA(Asn) + 9 tRNA(Asp) + tRNA(Cys) + 13 tRNA(Gln) + 18 tRNA(Glu) + 10 tRNA(Gly) + 2 tRNA(His) + 13 tRNA(Ile) + 27 tRNA(Leu) + 21 tRNA(Lys) + 7 tRNA(Met) + 7 tRNA(Phe) + 6 tRNA(Pro) + 26 tRNA(Ser) + 11 tRNA(Thr) + tRNA(Trp) + 6 tRNA(Tyr) + 23 tRNA(Val) + YPL078C_peptide | cytoplasm | - | - | -
r_YPL087W_peptide_translation | 1274 H2O + 637 ATP + 637 GTP + 10 Ala-tRNA(Ala) + 10 Arg-tRNA(Arg) + 10 Asn-tRNA(Asn) + 8 Asp-tRNA(Asp) + 4 Cys-tRNA(Cys) + 9 Gln-tRNA(Gln) + 15 Glu-tRNA(Glu) + 19 Gly-tRNA(Gly) + 7 His-tRNA(His) + 33 Ile-tRNA(Ile) + 39 Leu-tRNA(Leu) + 12 Lys-tRNA(Lys) + 11 Met-tRNA(Met) + 19 Phe-tRNA(Phe) + 14 Pro-tRNA(Pro) + 19 Ser-tRNA(Ser) + 21 Thr-tRNA(Thr) + 15 Trp-tRNA(Trp) + 21 Tyr-tRNA(Tyr) + 22 Val-tRNA(Val) -> 1274 H+ + 1274 phosphate + 637 ADP + 637 GDP + 10 tRNA(Ala) + 10 tRNA(Arg) + 10 tRNA(Asn) + 8 tRNA(Asp) + 4 tRNA(Cys) + 9 tRNA(Gln) + 15 tRNA(Glu) + 19 tRNA(Gly) + 7 tRNA(His) + 33 tRNA(Ile) + 39 tRNA(Leu) + 12 tRNA(Lys) + 11 tRNA(Met) + 19 tRNA(Phe) + 14 tRNA(Pro) + 19 tRNA(Ser) + 21 tRNA(Thr) + 15 tRNA(Trp) + 21 tRNA(Tyr) + 22 tRNA(Val) + YPL087W_peptide | cytoplasm | - | - | -
r_YPL088W_peptide_translation | 1374 H2O + 687 ATP + 687 GTP + 17 Ala-tRNA(Ala) + 19 Arg-tRNA(Arg) + 14 Asn-tRNA(Asn) + 18 Asp-tRNA(Asp) + 4 Cys-tRNA(Cys) + 12 Gln-tRNA(Gln) + 29 Glu-tRNA(Glu) + 16 Gly-tRNA(Gly) + 11 His-tRNA(His) + 27 Ile-tRNA(Ile) + 35 Leu-tRNA(Leu) + 27 Lys-tRNA(Lys) + 11 Met-tRNA(Met) + 13 Phe-tRNA(Phe) + 11 Pro-tRNA(Pro) + 22 Ser-tRNA(Ser) + 18 Thr-tRNA(Thr) + 5 Trp-tRNA(Trp) + 14 Tyr-tRNA(Tyr) + 20 Val-tRNA(Val) -> 1374 H+ + 1374 phosphate + 687 ADP + 687 GDP + 17 tRNA(Ala) + 19 tRNA(Arg) + 14 tRNA(Asn) + 18 tRNA(Asp) + 4 tRNA(Cys) + 12 tRNA(Gln) + 29 tRNA(Glu) + 16 tRNA(Gly) + 11 tRNA(His) + 27 tRNA(Ile) + 35 tRNA(Leu) + 27 tRNA(Lys) + 11 tRNA(Met) + 13 tRNA(Phe) + 11 tRNA(Pro) + 22 tRNA(Ser) + 18 tRNA(Thr) + 5 tRNA(Trp) + 14 tRNA(Tyr) + 20 tRNA(Val) + YPL088W_peptide | cytoplasm | - | - | -
r_YPL091W_peptide_translation | 1938 H2O + 969 ATP + 969 GTP + 33 Ala-tRNA(Ala) + 18 Arg-tRNA(Arg) + 28 Asn-tRNA(Asn) + 24 Asp-tRNA(Asp) + 5 Cys-tRNA(Cys) + 11 Gln-tRNA(Gln) + 35 Glu-tRNA(Glu) + 43 Gly-tRNA(Gly) + 15 His-tRNA(His) + 32 Ile-tRNA(Ile) + 34 Leu-tRNA(Leu) + 42 Lys-tRNA(Lys) + 10 Met-tRNA(Met) + 17 Phe-tRNA(Phe) + 14 Pro-tRNA(Pro) + 29 Ser-tRNA(Ser) + 26 Thr-tRNA(Thr) + 4 Trp-tRNA(Trp) + 19 Tyr-tRNA(Tyr) + 45 Val-tRNA(Val) -> 1938 H+ + 1938 phosphate + 969 ADP + 969 GDP + 33 tRNA(Ala) + 18 tRNA(Arg) + 28 tRNA(Asn) + 24 tRNA(Asp) + 5 tRNA(Cys) + 11 tRNA(Gln) + 35 tRNA(Glu) + 43 tRNA(Gly) + 15 tRNA(His) + 32 tRNA(Ile) + 34 tRNA(Leu) + 42 tRNA(Lys) + 10 tRNA(Met) + 17 tRNA(Phe) + 14 tRNA(Pro) + 29 tRNA(Ser) + 26 tRNA(Thr) + 4 tRNA(Trp) + 19 tRNA(Tyr) + 45 tRNA(Val) + YPL091W_peptide | cytoplasm | - | - | -
r_YPL092W_peptide_translation | 1838 H2O + 919 ATP + 919 GTP + 28 Ala-tRNA(Ala) + 12 Arg-tRNA(Arg) + 23 Asn-tRNA(Asn) + 8 Asp-tRNA(Asp) + 10 Cys-tRNA(Cys) + 9 Gln-tRNA(Gln) + 18 Glu-tRNA(Glu) + 25 Gly-tRNA(Gly) + 8 His-tRNA(His) + 42 Ile-tRNA(Ile) + 52 Leu-tRNA(Leu) + 21 Lys-tRNA(Lys) + 22 Met-tRNA(Met) + 33 Phe-tRNA(Phe) + 16 Pro-tRNA(Pro) + 32 Ser-tRNA(Ser) + 27 Thr-tRNA(Thr) + 12 Trp-tRNA(Trp) + 28 Tyr-tRNA(Tyr) + 33 Val-tRNA(Val) -> 1838 H+ + 1838 phosphate + 919 ADP + 919 GDP + 28 tRNA(Ala) + 12 tRNA(Arg) + 23 tRNA(Asn) + 8 tRNA(Asp) + 10 tRNA(Cys) + 9 tRNA(Gln) + 18 tRNA(Glu) + 25 tRNA(Gly) + 8 tRNA(His) + 42 tRNA(Ile) + 52 tRNA(Leu) + 21 tRNA(Lys) + 22 tRNA(Met) + 33 tRNA(Phe) + 16 tRNA(Pro) + 32 tRNA(Ser) + 27 tRNA(Thr) + 12 tRNA(Trp) + 28 tRNA(Tyr) + 33 tRNA(Val) + YPL092W_peptide | cytoplasm | - | - | -
r_YPL096C_A_peptide_translation | 278 H2O + 139 ATP + 139 GTP + 5 Ala-tRNA(Ala) + 3 Arg-tRNA(Arg) + 2 Asn-tRNA(Asn) + 4 Asp-tRNA(Asp) + 3 Cys-tRNA(Cys) + Gln-tRNA(Gln) + 2 Glu-tRNA(Glu) + 2 Gly-tRNA(Gly) + His-tRNA(His) + 2 Ile-tRNA(Ile) + 13 Leu-tRNA(Leu) + Lys-tRNA(Lys) + 3 Met-tRNA(Met) + 5 Phe-tRNA(Phe) + 2 Pro-tRNA(Pro) + 6 Ser-tRNA(Ser) + 3 Thr-tRNA(Thr) + 5 Trp-tRNA(Trp) + 3 Tyr-tRNA(Tyr) + 3 Val-tRNA(Val) -> 278 H+ + 278 phosphate + 139 ADP + 139 GDP + 5 tRNA(Ala) + 3 tRNA(Arg) + 2 tRNA(Asn) + 4 tRNA(Asp) + 3 tRNA(Cys) + tRNA(Gln) + 2 tRNA(Glu) + 2 tRNA(Gly) + tRNA(His) + 2 tRNA(Ile) + 13 tRNA(Leu) + tRNA(Lys) + 3 tRNA(Met) + 5 tRNA(Phe) + 2 tRNA(Pro) + 6 tRNA(Ser) + 3 tRNA(Thr) + 5 tRNA(Trp) + 3 tRNA(Tyr) + 3 tRNA(Val) + YPL096C_A_peptide | cytoplasm | - | - | -
r_YPL097W_peptide_translation | 1974 H2O + 987 ATP + 987 GTP + 23 Ala-tRNA(Ala) + 28 Arg-tRNA(Arg) + 29 Asn-tRNA(Asn) + 29 Asp-tRNA(Asp) + 7 Cys-tRNA(Cys) + 22 Gln-tRNA(Gln) + 20 Glu-tRNA(Glu) + 34 Gly-tRNA(Gly) + 8 His-tRNA(His) + 35 Ile-tRNA(Ile) + 55 Leu-tRNA(Leu) + 34 Lys-tRNA(Lys) + 8 Met-tRNA(Met) + 22 Phe-tRNA(Phe) + 16 Pro-tRNA(Pro) + 43 Ser-tRNA(Ser) + 25 Thr-tRNA(Thr) + 3 Trp-tRNA(Trp) + 19 Tyr-tRNA(Tyr) + 33 Val-tRNA(Val) -> 1974 H+ + 1974 phosphate + 987 ADP + 987 GDP + 23 tRNA(Ala) + 28 tRNA(Arg) + 29 tRNA(Asn) + 29 tRNA(Asp) + 7 tRNA(Cys) + 22 tRNA(Gln) + 20 tRNA(Glu) + 34 tRNA(Gly) + 8 tRNA(His) + 35 tRNA(Ile) + 55 tRNA(Leu) + 34 tRNA(Lys) + 8 tRNA(Met) + 22 tRNA(Phe) + 16 tRNA(Pro) + 43 tRNA(Ser) + 25 tRNA(Thr) + 3 tRNA(Trp) + 19 tRNA(Tyr) + 33 tRNA(Val) + YPL097W_peptide | cytoplasm | - | - | -
r_YPL104W_peptide_translation | 2638 H2O + 1319 ATP + 1319 GTP + 35 Ala-tRNA(Ala) + 34 Arg-tRNA(Arg) + 37 Asn-tRNA(Asn) + 39 Asp-tRNA(Asp) + 8 Cys-tRNA(Cys) + 23 Gln-tRNA(Gln) + 46 Glu-tRNA(Glu) + 32 Gly-tRNA(Gly) + 12 His-tRNA(His) + 43 Ile-tRNA(Ile) + 62 Leu-tRNA(Leu) + 61 Lys-tRNA(Lys) + 16 Met-tRNA(Met) + 39 Phe-tRNA(Phe) + 34 Pro-tRNA(Pro) + 45 Ser-tRNA(Ser) + 30 Thr-tRNA(Thr) + 5 Trp-tRNA(Trp) + 22 Tyr-tRNA(Tyr) + 36 Val-tRNA(Val) -> 2638 H+ + 2638 phosphate + 1319 ADP + 1319 GDP + 35 tRNA(Ala) + 34 tRNA(Arg) + 37 tRNA(Asn) + 39 tRNA(Asp) + 8 tRNA(Cys) + 23 tRNA(Gln) + 46 tRNA(Glu) + 32 tRNA(Gly) + 12 tRNA(His) + 43 tRNA(Ile) + 62 tRNA(Leu) + 61 tRNA(Lys) + 16 tRNA(Met) + 39 tRNA(Phe) + 34 tRNA(Pro) + 45 tRNA(Ser) + 30 tRNA(Thr) + 5 tRNA(Trp) + 22 tRNA(Tyr) + 36 tRNA(Val) + YPL104W_peptide | cytoplasm | - | - | -
r_YPL110C_peptide_translation | 4898 H2O + 2449 ATP + 2449 GTP + 74 Ala-tRNA(Ala) + 55 Arg-tRNA(Arg) + 88 Asn-tRNA(Asn) + 73 Asp-tRNA(Asp) + 14 Cys-tRNA(Cys) + 35 Gln-tRNA(Gln) + 82 Glu-tRNA(Glu) + 58 Gly-tRNA(Gly) + 37 His-tRNA(His) + 88 Ile-tRNA(Ile) + 136 Leu-tRNA(Leu) + 87 Lys-tRNA(Lys) + 24 Met-tRNA(Met) + 47 Phe-tRNA(Phe) + 44 Pro-tRNA(Pro) + 102 Ser-tRNA(Ser) + 64 Thr-tRNA(Thr) + 13 Trp-tRNA(Trp) + 33 Tyr-tRNA(Tyr) + 70 Val-tRNA(Val) -> 4898 H+ + 4898 phosphate + 2449 ADP + 2449 GDP + 74 tRNA(Ala) + 55 tRNA(Arg) + 88 tRNA(Asn) + 73 tRNA(Asp) + 14 tRNA(Cys) + 35 tRNA(Gln) + 82 tRNA(Glu) + 58 tRNA(Gly) + 37 tRNA(His) + 88 tRNA(Ile) + 136 tRNA(Leu) + 87 tRNA(Lys) + 24 tRNA(Met) + 47 tRNA(Phe) + 44 tRNA(Pro) + 102 tRNA(Ser) + 64 tRNA(Thr) + 13 tRNA(Trp) + 33 tRNA(Tyr) + 70 tRNA(Val) + YPL110C_peptide | cytoplasm | - | - | -
r_YPL111W_peptide_translation | 1338 H2O + 669 ATP + 669 GTP + 26 Ala-tRNA(Ala) + 8 Arg-tRNA(Arg) + 13 Asn-tRNA(Asn) + 21 Asp-tRNA(Asp) + 6 Cys-tRNA(Cys) + 4 Gln-tRNA(Gln) + 20 Glu-tRNA(Glu) + 35 Gly-tRNA(Gly) + 10 His-tRNA(His) + 21 Ile-tRNA(Ile) + 35 Leu-tRNA(Leu) + 22 Lys-tRNA(Lys) + 11 Met-tRNA(Met) + 6 Phe-tRNA(Phe) + 18 Pro-tRNA(Pro) + 22 Ser-tRNA(Ser) + 16 Thr-tRNA(Thr) + 3 Trp-tRNA(Trp) + 11 Tyr-tRNA(Tyr) + 26 Val-tRNA(Val) -> 1338 H+ + 1338 phosphate + 669 ADP + 669 GDP + 26 tRNA(Ala) + 8 tRNA(Arg) + 13 tRNA(Asn) + 21 tRNA(Asp) + 6 tRNA(Cys) + 4 tRNA(Gln) + 20 tRNA(Glu) + 35 tRNA(Gly) + 10 tRNA(His) + 21 tRNA(Ile) + 35 tRNA(Leu) + 22 tRNA(Lys) + 11 tRNA(Met) + 6 tRNA(Phe) + 18 tRNA(Pro) + 22 tRNA(Ser) + 16 tRNA(Thr) + 3 tRNA(Trp) + 11 tRNA(Tyr) + 26 tRNA(Val) + YPL111W_peptide | cytoplasm | - | - | -
r_YPL117C_peptide_translation | 1158 H2O + 579 ATP + 579 GTP + 13 Ala-tRNA(Ala) + 10 Arg-tRNA(Arg) + 22 Asn-tRNA(Asn) + 21 Asp-tRNA(Asp) + 7 Cys-tRNA(Cys) + 10 Gln-tRNA(Gln) + 28 Glu-tRNA(Glu) + 13 Gly-tRNA(Gly) + 10 His-tRNA(His) + 20 Ile-tRNA(Ile) + 26 Leu-tRNA(Leu) + 19 Lys-tRNA(Lys) + 8 Met-tRNA(Met) + 14 Phe-tRNA(Phe) + 14 Pro-tRNA(Pro) + 14 Ser-tRNA(Ser) + 16 Thr-tRNA(Thr) + 7 Trp-tRNA(Trp) + 6 Tyr-tRNA(Tyr) + 11 Val-tRNA(Val) -> 1158 H+ + 1158 phosphate + 579 ADP + 579 GDP + 13 tRNA(Ala) + 10 tRNA(Arg) + 22 tRNA(Asn) + 21 tRNA(Asp) + 7 tRNA(Cys) + 10 tRNA(Gln) + 28 tRNA(Glu) + 13 tRNA(Gly) + 10 tRNA(His) + 20 tRNA(Ile) + 26 tRNA(Leu) + 19 tRNA(Lys) + 8 tRNA(Met) + 14 tRNA(Phe) + 14 tRNA(Pro) + 14 tRNA(Ser) + 16 tRNA(Thr) + 7 tRNA(Trp) + 6 tRNA(Tyr) + 11 tRNA(Val) + YPL117C_peptide | cytoplasm | - | - | -
r_YPL132W_peptide_translation | 1206 H2O + 603 ATP + 603 GTP + 32 Ala-tRNA(Ala) + 22 Arg-tRNA(Arg) + 10 Asn-tRNA(Asn) + 20 Asp-tRNA(Asp) + 5 Cys-tRNA(Cys) + 9 Gln-tRNA(Gln) + 17 Glu-tRNA(Glu) + 11 Gly-tRNA(Gly) + 4 His-tRNA(His) + 24 Ile-tRNA(Ile) + 22 Leu-tRNA(Leu) + 20 Lys-tRNA(Lys) + 6 Met-tRNA(Met) + 20 Phe-tRNA(Phe) + 16 Pro-tRNA(Pro) + 20 Ser-tRNA(Ser) + 14 Thr-tRNA(Thr) + 2 Trp-tRNA(Trp) + 11 Tyr-tRNA(Tyr) + 16 Val-tRNA(Val) -> 1206 H+ + 1206 phosphate + 603 ADP + 603 GDP + 32 tRNA(Ala) + 22 tRNA(Arg) + 10 tRNA(Asn) + 20 tRNA(Asp) + 5 tRNA(Cys) + 9 tRNA(Gln) + 17 tRNA(Glu) + 11 tRNA(Gly) + 4 tRNA(His) + 24 tRNA(Ile) + 22 tRNA(Leu) + 20 tRNA(Lys) + 6 tRNA(Met) + 20 tRNA(Phe) + 16 tRNA(Pro) + 20 tRNA(Ser) + 14 tRNA(Thr) + 2 tRNA(Trp) + 11 tRNA(Tyr) + 16 tRNA(Val) + YPL132W_peptide | cytoplasm | - | - | -
r_YPL134C_peptide_translation | 1246 H2O + 623 ATP + 623 GTP + 25 Ala-tRNA(Ala) + 13 Arg-tRNA(Arg) + 11 Asn-tRNA(Asn) + 9 Asp-tRNA(Asp) + 2 Cys-tRNA(Cys) + 10 Gln-tRNA(Gln) + 12 Glu-tRNA(Glu) + 26 Gly-tRNA(Gly) + 4 His-tRNA(His) + 19 Ile-tRNA(Ile) + 28 Leu-tRNA(Leu) + 27 Lys-tRNA(Lys) + 9 Met-tRNA(Met) + 19 Phe-tRNA(Phe) + 16 Pro-tRNA(Pro) + 16 Ser-tRNA(Ser) + 20 Thr-tRNA(Thr) + 3 Trp-tRNA(Trp) + 11 Tyr-tRNA(Tyr) + 31 Val-tRNA(Val) -> 1246 H+ + 1246 phosphate + 623 ADP + 623 GDP + 25 tRNA(Ala) + 13 tRNA(Arg) + 11 tRNA(Asn) + 9 tRNA(Asp) + 2 tRNA(Cys) + 10 tRNA(Gln) + 12 tRNA(Glu) + 26 tRNA(Gly) + 4 tRNA(His) + 19 tRNA(Ile) + 28 tRNA(Leu) + 27 tRNA(Lys) + 9 tRNA(Met) + 19 tRNA(Phe) + 16 tRNA(Pro) + 16 tRNA(Ser) + 20 tRNA(Thr) + 3 tRNA(Trp) + 11 tRNA(Tyr) + 31 tRNA(Val) + YPL134C_peptide | cytoplasm | - | - | -
r_YPL135W_peptide_translation | 666 H2O + 333 ATP + 333 GTP + 16 Ala-tRNA(Ala) + 8 Arg-tRNA(Arg) + 6 Asn-tRNA(Asn) + 8 Asp-tRNA(Asp) + 3 Cys-tRNA(Cys) + 2 Gln-tRNA(Gln) + 6 Glu-tRNA(Glu) + 10 Gly-tRNA(Gly) + 4 His-tRNA(His) + 11 Ile-tRNA(Ile) + 15 Leu-tRNA(Leu) + 15 Lys-tRNA(Lys) + 9 Met-tRNA(Met) + 3 Phe-tRNA(Phe) + 10 Pro-tRNA(Pro) + 12 Ser-tRNA(Ser) + 11 Thr-tRNA(Thr) + 4 Tyr-tRNA(Tyr) + 13 Val-tRNA(Val) -> 666 H+ + 666 phosphate + 333 ADP + 333 GDP + 16 tRNA(Ala) + 8 tRNA(Arg) + 6 tRNA(Asn) + 8 tRNA(Asp) + 3 tRNA(Cys) + 2 tRNA(Gln) + 6 tRNA(Glu) + 10 tRNA(Gly) + 4 tRNA(His) + 11 tRNA(Ile) + 15 tRNA(Leu) + 15 tRNA(Lys) + 9 tRNA(Met) + 3 tRNA(Phe) + 10 tRNA(Pro) + 12 tRNA(Ser) + 11 tRNA(Thr) + 4 tRNA(Tyr) + 13 tRNA(Val) + YPL135W_peptide | cytoplasm | - | - | -
r_YPL147W_peptide_translation | 3486 H2O + 1743 ATP + 1743 GTP + 43 Ala-tRNA(Ala) + 54 Arg-tRNA(Arg) + 54 Asn-tRNA(Asn) + 49 Asp-tRNA(Asp) + 6 Cys-tRNA(Cys) + 25 Gln-tRNA(Gln) + 39 Glu-tRNA(Glu) + 43 Gly-tRNA(Gly) + 14 His-tRNA(His) + 77 Ile-tRNA(Ile) + 107 Leu-tRNA(Leu) + 65 Lys-tRNA(Lys) + 20 Met-tRNA(Met) + 49 Phe-tRNA(Phe) + 29 Pro-tRNA(Pro) + 63 Ser-tRNA(Ser) + 41 Thr-tRNA(Thr) + 9 Trp-tRNA(Trp) + 34 Tyr-tRNA(Tyr) + 50 Val-tRNA(Val) -> 3486 H+ + 3486 phosphate + 1743 ADP + 1743 GDP + 43 tRNA(Ala) + 54 tRNA(Arg) + 54 tRNA(Asn) + 49 tRNA(Asp) + 6 tRNA(Cys) + 25 tRNA(Gln) + 39 tRNA(Glu) + 43 tRNA(Gly) + 14 tRNA(His) + 77 tRNA(Ile) + 107 tRNA(Leu) + 65 tRNA(Lys) + 20 tRNA(Met) + 49 tRNA(Phe) + 29 tRNA(Pro) + 63 tRNA(Ser) + 41 tRNA(Thr) + 9 tRNA(Trp) + 34 tRNA(Tyr) + 50 tRNA(Val) + YPL147W_peptide | cytoplasm | - | - | -
r_YPL148C_peptide_translation | 698 H2O + 349 ATP + 349 GTP + 9 Ala-tRNA(Ala) + 8 Arg-tRNA(Arg) + 6 Asn-tRNA(Asn) + 8 Asp-tRNA(Asp) + 6 Cys-tRNA(Cys) + 5 Gln-tRNA(Gln) + 11 Glu-tRNA(Glu) + 8 Gly-tRNA(Gly) + 7 His-tRNA(His) + 8 Ile-tRNA(Ile) + 20 Leu-tRNA(Leu) + 15 Lys-tRNA(Lys) + 5 Met-tRNA(Met) + 10 Phe-tRNA(Phe) + 8 Pro-tRNA(Pro) + 12 Ser-tRNA(Ser) + 8 Thr-tRNA(Thr) + Trp-tRNA(Trp) + 9 Tyr-tRNA(Tyr) + 10 Val-tRNA(Val) -> 698 H+ + 698 phosphate + 349 ADP + 349 GDP + 9 tRNA(Ala) + 8 tRNA(Arg) + 6 tRNA(Asn) + 8 tRNA(Asp) + 6 tRNA(Cys) + 5 tRNA(Gln) + 11 tRNA(Glu) + 8 tRNA(Gly) + 7 tRNA(His) + 8 tRNA(Ile) + 20 tRNA(Leu) + 15 tRNA(Lys) + 5 tRNA(Met) + 10 tRNA(Phe) + 8 tRNA(Pro) + 12 tRNA(Ser) + 8 tRNA(Thr) + tRNA(Trp) + 9 tRNA(Tyr) + 10 tRNA(Val) + YPL148C_peptide | cytoplasm | - | - | -
r_YPL160W_peptide_translation | 4366 H2O + 2183 ATP + 2183 GTP + 97 Ala-tRNA(Ala) + 41 Arg-tRNA(Arg) + 39 Asn-tRNA(Asn) + 64 Asp-tRNA(Asp) + 13 Cys-tRNA(Cys) + 37 Gln-tRNA(Gln) + 99 Glu-tRNA(Glu) + 60 Gly-tRNA(Gly) + 20 His-tRNA(His) + 74 Ile-tRNA(Ile) + 77 Leu-tRNA(Leu) + 100 Lys-tRNA(Lys) + 28 Met-tRNA(Met) + 59 Phe-tRNA(Phe) + 52 Pro-tRNA(Pro) + 56 Ser-tRNA(Ser) + 57 Thr-tRNA(Thr) + 13 Trp-tRNA(Trp) + 52 Tyr-tRNA(Tyr) + 53 Val-tRNA(Val) -> 4366 H+ + 4366 phosphate + 2183 ADP + 2183 GDP + 97 tRNA(Ala) + 41 tRNA(Arg) + 39 tRNA(Asn) + 64 tRNA(Asp) + 13 tRNA(Cys) + 37 tRNA(Gln) + 99 tRNA(Glu) + 60 tRNA(Gly) + 20 tRNA(His) + 74 tRNA(Ile) + 77 tRNA(Leu) + 100 tRNA(Lys) + 28 tRNA(Met) + 59 tRNA(Phe) + 52 tRNA(Pro) + 56 tRNA(Ser) + 57 tRNA(Thr) + 13 tRNA(Trp) + 52 tRNA(Tyr) + 53 tRNA(Val) + YPL160W_peptide | cytoplasm | - | - | -
r_YPL172C_peptide_translation | 1854 H2O + 927 ATP + 927 GTP + 38 Ala-tRNA(Ala) + 24 Arg-tRNA(Arg) + 29 Asn-tRNA(Asn) + 12 Asp-tRNA(Asp) + 7 Cys-tRNA(Cys) + 15 Gln-tRNA(Gln) + 11 Glu-tRNA(Glu) + 29 Gly-tRNA(Gly) + 12 His-tRNA(His) + 31 Ile-tRNA(Ile) + 46 Leu-tRNA(Leu) + 27 Lys-tRNA(Lys) + 16 Met-tRNA(Met) + 21 Phe-tRNA(Phe) + 24 Pro-tRNA(Pro) + 32 Ser-tRNA(Ser) + 32 Thr-tRNA(Thr) + 12 Trp-tRNA(Trp) + 21 Tyr-tRNA(Tyr) + 24 Val-tRNA(Val) -> 1854 H+ + 1854 phosphate + 927 ADP + 927 GDP + 38 tRNA(Ala) + 24 tRNA(Arg) + 29 tRNA(Asn) + 12 tRNA(Asp) + 7 tRNA(Cys) + 15 tRNA(Gln) + 11 tRNA(Glu) + 29 tRNA(Gly) + 12 tRNA(His) + 31 tRNA(Ile) + 46 tRNA(Leu) + 27 tRNA(Lys) + 16 tRNA(Met) + 21 tRNA(Phe) + 24 tRNA(Pro) + 32 tRNA(Ser) + 32 tRNA(Thr) + 12 tRNA(Trp) + 21 tRNA(Tyr) + 24 tRNA(Val) + YPL172C_peptide | cytoplasm | - | - | -
r_YPL175W_peptide_translation | 1814 H2O + 907 ATP + 907 GTP + 21 Ala-tRNA(Ala) + 21 Arg-tRNA(Arg) + 19 Asn-tRNA(Asn) + 26 Asp-tRNA(Asp) + 7 Cys-tRNA(Cys) + 13 Gln-tRNA(Gln) + 23 Glu-tRNA(Glu) + 23 Gly-tRNA(Gly) + 17 His-tRNA(His) + 39 Ile-tRNA(Ile) + 41 Leu-tRNA(Leu) + 26 Lys-tRNA(Lys) + 12 Met-tRNA(Met) + 23 Phe-tRNA(Phe) + 17 Pro-tRNA(Pro) + 32 Ser-tRNA(Ser) + 33 Thr-tRNA(Thr) + 6 Trp-tRNA(Trp) + 13 Tyr-tRNA(Tyr) + 41 Val-tRNA(Val) -> 1814 H+ + 1814 phosphate + 907 ADP + 907 GDP + 21 tRNA(Ala) + 21 tRNA(Arg) + 19 tRNA(Asn) + 26 tRNA(Asp) + 7 tRNA(Cys) + 13 tRNA(Gln) + 23 tRNA(Glu) + 23 tRNA(Gly) + 17 tRNA(His) + 39 tRNA(Ile) + 41 tRNA(Leu) + 26 tRNA(Lys) + 12 tRNA(Met) + 23 tRNA(Phe) + 17 tRNA(Pro) + 32 tRNA(Ser) + 33 tRNA(Thr) + 6 tRNA(Trp) + 13 tRNA(Tyr) + 41 tRNA(Val) + YPL175W_peptide | cytoplasm | - | - | -
r_YPL188W_peptide_translation | 1662 H2O + 831 ATP + 831 GTP + 14 Ala-tRNA(Ala) + 19 Arg-tRNA(Arg) + 25 Asn-tRNA(Asn) + 23 Asp-tRNA(Asp) + 4 Cys-tRNA(Cys) + 14 Gln-tRNA(Gln) + 17 Glu-tRNA(Glu) + 23 Gly-tRNA(Gly) + 13 His-tRNA(His) + 29 Ile-tRNA(Ile) + 40 Leu-tRNA(Leu) + 28 Lys-tRNA(Lys) + 6 Met-tRNA(Met) + 19 Phe-tRNA(Phe) + 28 Pro-tRNA(Pro) + 40 Ser-tRNA(Ser) + 29 Thr-tRNA(Thr) + 4 Trp-tRNA(Trp) + 9 Tyr-tRNA(Tyr) + 31 Val-tRNA(Val) -> 1662 H+ + 1662 phosphate + 831 ADP + 831 GDP + 14 tRNA(Ala) + 19 tRNA(Arg) + 25 tRNA(Asn) + 23 tRNA(Asp) + 4 tRNA(Cys) + 14 tRNA(Gln) + 17 tRNA(Glu) + 23 tRNA(Gly) + 13 tRNA(His) + 29 tRNA(Ile) + 40 tRNA(Leu) + 28 tRNA(Lys) + 6 tRNA(Met) + 19 tRNA(Phe) + 28 tRNA(Pro) + 40 tRNA(Ser) + 29 tRNA(Thr) + 4 tRNA(Trp) + 9 tRNA(Tyr) + 31 tRNA(Val) + YPL188W_peptide | cytoplasm | - | - | -
r_YPL189W_peptide_translation | 2442 H2O + 1221 ATP + 1221 GTP + 34 Ala-tRNA(Ala) + 33 Arg-tRNA(Arg) + 37 Asn-tRNA(Asn) + 18 Asp-tRNA(Asp) + 9 Cys-tRNA(Cys) + 15 Gln-tRNA(Gln) + 23 Glu-tRNA(Glu) + 26 Gly-tRNA(Gly) + 12 His-tRNA(His) + 55 Ile-tRNA(Ile) + 68 Leu-tRNA(Leu) + 33 Lys-tRNA(Lys) + 18 Met-tRNA(Met) + 55 Phe-tRNA(Phe) + 22 Pro-tRNA(Pro) + 47 Ser-tRNA(Ser) + 25 Thr-tRNA(Thr) + 18 Trp-tRNA(Trp) + 27 Tyr-tRNA(Tyr) + 35 Val-tRNA(Val) -> 2442 H+ + 2442 phosphate + 1221 ADP + 1221 GDP + 34 tRNA(Ala) + 33 tRNA(Arg) + 37 tRNA(Asn) + 18 tRNA(Asp) + 9 tRNA(Cys) + 15 tRNA(Gln) + 23 tRNA(Glu) + 26 tRNA(Gly) + 12 tRNA(His) + 55 tRNA(Ile) + 68 tRNA(Leu) + 33 tRNA(Lys) + 18 tRNA(Met) + 55 tRNA(Phe) + 22 tRNA(Pro) + 47 tRNA(Ser) + 25 tRNA(Thr) + 18 tRNA(Trp) + 27 tRNA(Tyr) + 35 tRNA(Val) + YPL189W_peptide | cytoplasm | - | - | -
r_YPL206C_peptide_translation | 1290 H2O + 645 ATP + 645 GTP + 19 Ala-tRNA(Ala) + 12 Arg-tRNA(Arg) + 9 Asn-tRNA(Asn) + 20 Asp-tRNA(Asp) + 6 Cys-tRNA(Cys) + 4 Gln-tRNA(Gln) + 15 Glu-tRNA(Glu) + 15 Gly-tRNA(Gly) + 10 His-tRNA(His) + 26 Ile-tRNA(Ile) + 38 Leu-tRNA(Leu) + 29 Lys-tRNA(Lys) + 11 Met-tRNA(Met) + 18 Phe-tRNA(Phe) + 9 Pro-tRNA(Pro) + 16 Ser-tRNA(Ser) + 19 Thr-tRNA(Thr) + 11 Trp-tRNA(Trp) + 9 Tyr-tRNA(Tyr) + 26 Val-tRNA(Val) -> 1290 H+ + 1290 phosphate + 645 ADP + 645 GDP + 19 tRNA(Ala) + 12 tRNA(Arg) + 9 tRNA(Asn) + 20 tRNA(Asp) + 6 tRNA(Cys) + 4 tRNA(Gln) + 15 tRNA(Glu) + 15 tRNA(Gly) + 10 tRNA(His) + 26 tRNA(Ile) + 38 tRNA(Leu) + 29 tRNA(Lys) + 11 tRNA(Met) + 18 tRNA(Phe) + 9 tRNA(Pro) + 16 tRNA(Ser) + 19 tRNA(Thr) + 11 tRNA(Trp) + 9 tRNA(Tyr) + 26 tRNA(Val) + YPL206C_peptide | cytoplasm | - | - | -
r_YPL212C_peptide_translation | 2182 H2O + 1091 ATP + 1091 GTP + 43 Ala-tRNA(Ala) + 27 Arg-tRNA(Arg) + 26 Asn-tRNA(Asn) + 36 Asp-tRNA(Asp) + 5 Cys-tRNA(Cys) + 20 Gln-tRNA(Gln) + 51 Glu-tRNA(Glu) + 30 Gly-tRNA(Gly) + 9 His-tRNA(His) + 36 Ile-tRNA(Ile) + 32 Leu-tRNA(Leu) + 63 Lys-tRNA(Lys) + 13 Met-tRNA(Met) + 26 Phe-tRNA(Phe) + 29 Pro-tRNA(Pro) + 33 Ser-tRNA(Ser) + 18 Thr-tRNA(Thr) + 4 Trp-tRNA(Trp) + 21 Tyr-tRNA(Tyr) + 23 Val-tRNA(Val) -> 2182 H+ + 2182 phosphate + 1091 ADP + 1091 GDP + 43 tRNA(Ala) + 27 tRNA(Arg) + 26 tRNA(Asn) + 36 tRNA(Asp) + 5 tRNA(Cys) + 20 tRNA(Gln) + 51 tRNA(Glu) + 30 tRNA(Gly) + 9 tRNA(His) + 36 tRNA(Ile) + 32 tRNA(Leu) + 63 tRNA(Lys) + 13 tRNA(Met) + 26 tRNA(Phe) + 29 tRNA(Pro) + 33 tRNA(Ser) + 18 tRNA(Thr) + 4 tRNA(Trp) + 21 tRNA(Tyr) + 23 tRNA(Val) + YPL212C_peptide | cytoplasm | - | - | -
r_YPL214C_peptide_translation | 2166 H2O + 1083 ATP + 1083 GTP + 42 Ala-tRNA(Ala) + 16 Arg-tRNA(Arg) + 27 Asn-tRNA(Asn) + 28 Asp-tRNA(Asp) + 15 Cys-tRNA(Cys) + 17 Gln-tRNA(Gln) + 29 Glu-tRNA(Glu) + 44 Gly-tRNA(Gly) + 7 His-tRNA(His) + 38 Ile-tRNA(Ile) + 51 Leu-tRNA(Leu) + 34 Lys-tRNA(Lys) + 13 Met-tRNA(Met) + 17 Phe-tRNA(Phe) + 25 Pro-tRNA(Pro) + 41 Ser-tRNA(Ser) + 39 Thr-tRNA(Thr) + 4 Trp-tRNA(Trp) + 12 Tyr-tRNA(Tyr) + 42 Val-tRNA(Val) -> 2166 H+ + 2166 phosphate + 1083 ADP + 1083 GDP + 42 tRNA(Ala) + 16 tRNA(Arg) + 27 tRNA(Asn) + 28 tRNA(Asp) + 15 tRNA(Cys) + 17 tRNA(Gln) + 29 tRNA(Glu) + 44 tRNA(Gly) + 7 tRNA(His) + 38 tRNA(Ile) + 51 tRNA(Leu) + 34 tRNA(Lys) + 13 tRNA(Met) + 17 tRNA(Phe) + 25 tRNA(Pro) + 41 tRNA(Ser) + 39 tRNA(Thr) + 4 tRNA(Trp) + 12 tRNA(Tyr) + 42 tRNA(Val) + YPL214C_peptide | cytoplasm | - | - | -
r_YPL221W_peptide_translation | 3178 H2O + 1589 ATP + 1589 GTP + 70 Ala-tRNA(Ala) + 29 Arg-tRNA(Arg) + 44 Asn-tRNA(Asn) + 33 Asp-tRNA(Asp) + 15 Cys-tRNA(Cys) + 26 Gln-tRNA(Gln) + 33 Glu-tRNA(Glu) + 37 Gly-tRNA(Gly) + 10 His-tRNA(His) + 56 Ile-tRNA(Ile) + 72 Leu-tRNA(Leu) + 42 Lys-tRNA(Lys) + 26 Met-tRNA(Met) + 50 Phe-tRNA(Phe) + 22 Pro-tRNA(Pro) + 74 Ser-tRNA(Ser) + 48 Thr-tRNA(Thr) + 14 Trp-tRNA(Trp) + 40 Tyr-tRNA(Tyr) + 53 Val-tRNA(Val) -> 3178 H+ + 3178 phosphate + 1589 ADP + 1589 GDP + 70 tRNA(Ala) + 29 tRNA(Arg) + 44 tRNA(Asn) + 33 tRNA(Asp) + 15 tRNA(Cys) + 26 tRNA(Gln) + 33 tRNA(Glu) + 37 tRNA(Gly) + 10 tRNA(His) + 56 tRNA(Ile) + 72 tRNA(Leu) + 42 tRNA(Lys) + 26 tRNA(Met) + 50 tRNA(Phe) + 22 tRNA(Pro) + 74 tRNA(Ser) + 48 tRNA(Thr) + 14 tRNA(Trp) + 40 tRNA(Tyr) + 53 tRNA(Val) + YPL221W_peptide | cytoplasm | - | - | -
r_YPL227C_peptide_translation | 1342 H2O + 671 ATP + 671 GTP + 21 Ala-tRNA(Ala) + 20 Arg-tRNA(Arg) + 12 Asn-tRNA(Asn) + 18 Asp-tRNA(Asp) + 5 Cys-tRNA(Cys) + 8 Gln-tRNA(Gln) + 21 Glu-tRNA(Glu) + 18 Gly-tRNA(Gly) + 8 His-tRNA(His) + 37 Ile-tRNA(Ile) + 35 Leu-tRNA(Leu) + 25 Lys-tRNA(Lys) + 9 Met-tRNA(Met) + 19 Phe-tRNA(Phe) + 9 Pro-tRNA(Pro) + 20 Ser-tRNA(Ser) + 16 Thr-tRNA(Thr) + 3 Trp-tRNA(Trp) + 13 Tyr-tRNA(Tyr) + 18 Val-tRNA(Val) -> 1342 H+ + 1342 phosphate + 671 ADP + 671 GDP + 21 tRNA(Ala) + 20 tRNA(Arg) + 12 tRNA(Asn) + 18 tRNA(Asp) + 5 tRNA(Cys) + 8 tRNA(Gln) + 21 tRNA(Glu) + 18 tRNA(Gly) + 8 tRNA(His) + 37 tRNA(Ile) + 35 tRNA(Leu) + 25 tRNA(Lys) + 9 tRNA(Met) + 19 tRNA(Phe) + 9 tRNA(Pro) + 20 tRNA(Ser) + 16 tRNA(Thr) + 3 tRNA(Trp) + 13 tRNA(Tyr) + 18 tRNA(Val) + YPL227C_peptide | cytoplasm | - | - | -
r_YPL231W_peptide_translation | 7554 H2O + 3777 ATP + 3777 GTP + 182 Ala-tRNA(Ala) + 66 Arg-tRNA(Arg) + 74 Asn-tRNA(Asn) + 95 Asp-tRNA(Asp) + 10 Cys-tRNA(Cys) + 73 Gln-tRNA(Gln) + 163 Glu-tRNA(Glu) + 139 Gly-tRNA(Gly) + 30 His-tRNA(His) + 114 Ile-tRNA(Ile) + 157 Leu-tRNA(Leu) + 143 Lys-tRNA(Lys) + 45 Met-tRNA(Met) + 68 Phe-tRNA(Phe) + 80 Pro-tRNA(Pro) + 139 Ser-tRNA(Ser) + 107 Thr-tRNA(Thr) + 19 Trp-tRNA(Trp) + 56 Tyr-tRNA(Tyr) + 128 Val-tRNA(Val) -> 7554 H+ + 7554 phosphate + 3777 ADP + 3777 GDP + 182 tRNA(Ala) + 66 tRNA(Arg) + 74 tRNA(Asn) + 95 tRNA(Asp) + 10 tRNA(Cys) + 73 tRNA(Gln) + 163 tRNA(Glu) + 139 tRNA(Gly) + 30 tRNA(His) + 114 tRNA(Ile) + 157 tRNA(Leu) + 143 tRNA(Lys) + 45 tRNA(Met) + 68 tRNA(Phe) + 80 tRNA(Pro) + 139 tRNA(Ser) + 107 tRNA(Thr) + 19 tRNA(Trp) + 56 tRNA(Tyr) + 128 tRNA(Val) + YPL231W_peptide | cytoplasm | - | - | -